Purine Nucleotides De Novo Biosynthesis (SMP0438383)

Organism: Bacteroides fragilis YCH46
Category: Metabolite Pathway / Metabolic
Propagated by homology from SMP0000927

Summary
The biosynthesis of purine nucleotides is a complex process that begins with a phosphoribosyl pyrophosphate. This compound interacts with water and L-glutamine through a amidophosphoribosyl transferase resulting in a pyrophosphate, L-glutamic acid and a 5-phosphoribosylamine. The latter compound proceeds to interact with a glycine through an ATP driven phosphoribosylamine-glycine ligase resulting in the addition of glycine to the compound. This reaction releases an ADP, a phosphate, a hydrogen ion and a N1-(5-phospho-β-D-ribosyl)glycinamide. The latter compound interacts with formic acid, through an ATP driven phosphoribosylglycinamide formyltransferase 2 resulting in a phosphate, an ADP, a hydrogen ion and a 5-phosphoribosyl-N-formylglycinamide. The latter compound interacts with L-glutamine, and water through an ATP-driven phosphoribosylformylglycinamide synthetase resulting in a release of a phosphate, an ADP, a hydrogen ion, a L-glutamic acid and a 2-(formamido)-N1-(5-phospho-D-ribosyl)acetamidine. The latter compound interacts with an ATP driven phosphoribosylformylglycinamide cyclo-ligase resulting in a release of ADP, a phosphate, a hydrogen ion and a 5-aminoimidazole ribonucleotide. The latter compound interacts with a hydrogen carbonate through an ATP driven N5-carboxyaminoimidazole ribonucleotide synthetase resulting in a release of a phosphate, an ADP, a hydrogen ion and a N5-carboxyaminoimidazole ribonucleotide.The latter compound then interacts with a N5-carboxyaminoimidazole ribonucleotide mutase resulting in a 5-amino-1-(5-phospho-D-ribosyl)imidazole-4-carboxylate. This compound interacts with an L-aspartic acid through an ATP driven phosphoribosylaminoimidazole-succinocarboxamide synthase resulting in a phosphate, an ADP, a hydrogen ion and a SAICAR. SAICAR interacts with an adenylosuccinate lyase resulting in a fumaric acid and an AICAR. AICAR interacts with a formyltetrahydrofolate through a AICAR transformylase / IMP cyclohydrolase resulting in a release of a tetrahydropterol mono-l-glutamate and a FAICAR. The latter compound, FAICAR, interacts in a reversible reaction through a AICAR transformylase / IMP cyclohydrolase resulting in a release of water and Inosinic acid. Inosinic acid can be metabolized to produce dGTP and dATP three different methods each. dGTP: Inosinic acid, water and NAD are processed by IMP dehydrogenase resulting in a release of NADH, a hydrogen ion and Xanthylic acid. Xanthylic acid interacts with L-glutamine, and water through an ATP driven GMP synthetase resulting in pyrophosphate, AMP, L-glutamic acid, a hydrogen ion and Guanosine monophosphate. The latter compound is the phosphorylated by reacting with an ATP driven guanylate kinase resulting in a release of ADP and a Gaunosine diphosphate. Guanosine diphosphate can be metabolized in three different ways: 1.-Guanosine diphosphate is phosphorylated by an ATP-driven nucleoside diphosphate kinase resulting in an ADP and a Guanosine triphosphate. This compound interacts with a reduced flavodoxin protein through a ribonucleoside-triphosphate reductase resulting in a oxidized flavodoxin a water moleculer and a dGTP 2.-Guanosine diphosphate interacts with a reduced NrdH glutaredoxin-like proteins through a ribonucleoside-diphosphate reductase 2 resulting in the release of an oxidized NrdH glutaredoxin-like protein, a water molecule and a dGDP. The dGDP is then phosphorylated by interacting with an ATP-driven nucleoside diphosphate kinase resulting in an ADP and dGTP. 3.-Guanosine diphosphate interacts with a reduced thioredoxin ribonucleoside diphosphate reductase 1 resulting in a release of a water molecule, an oxidized thioredoxin and a dGDP. The dGDP is then phosphorylated by interacting with an ATP-driven nucleoside diphosphate kinase resulting in an ADP and dGTP. dATP: Inosinic acid interacts with L-aspartic acid through an GTP driven adenylosuccinate synthase results in the release of GDP, a hydrogen ion, a phosphate and N(6)-(1,2-dicarboxyethyl)AMP. The latter compound is then cleaved by a adenylosuccinate lyase resulting in a fumaric acid and an Adenosine monophosphate. This compound is then phosphorylated by an adenylate kinase resulting in the release of ATP and an adenosine diphosphate. Adenosine diphosphate can be metabolized in three different ways: 1.-Adenosine diphosphate is involved in a reversible reaction by interacting with a hydrogen ion and a phosphate through a ATP synthase / thiamin triphosphate synthase resulting in a hydrogen ion, a water molecule and an Adenosine triphosphate. The adenosine triphosphate interacts with a reduced flavodoxin through a ribonucleoside-triphosphate reductase resulting in an oxidized flavodoxin, a water molecule and a dATP 2.- Adenosine diphosphate interacts with an reduced thioredoxin through a ribonucleoside diphosphate reductase 1 resulting in a release of a water molecule, a oxidized thioredoxin and a dADP. The dADP is then phosphorylated by a nucleoside diphosphate kinase resulting in the release of ADP and a dATP 3.- Adenosine diphosphate interacts with an reduced NrdH glutaredoxin-like protein through a ribonucleoside diphosphate reductase 2 resulting in a release of a water molecule, a oxidized glutaredoxin-like protein and a dADP. The dADP is then phosphorylated by a nucleoside diphosphate kinase resulting in the release of ADP and a dATP